Mergem of  translated to metanetx (mergem v1.1.0) (natJimenez/eukaryo_methods): choline biosynthesis III
Organism: an organism or community that the file does not name
3 reactions and 15 genes.

- CTP + phosphocholine + H+ → CDP-choline + diphosphate in the cytosol. CTP:phosphocholine cytidylyltransferase, encoded by gp_EGV__NINE____SIX____THREE____EIGHT____SIX______FOUR____SIX______ONE__ or gp_EGV__NINE____SIX____TWO____FIVE____NINE______FOUR____SIX______ONE__ or gp_EGV__NINE____SIX____TWO____FIVE____EIGHT______FOUR____SIX______ONE__ or gp_EGW__ONE____FOUR____ONE____ZERO____SIX______FOUR____SIX______ONE__.
- a 1,2-diacyl-sn-glycerol + CDP-choline ⇌ a phosphatidylcholine + CMP + H+ in the cytosol. diacylglycerol cholinephosphotransferase, encoded by gp_EGW__ZERO____TWO____FOUR____SEVEN____TWO______FOUR____SIX______ONE__ or gp_EGV__NINE____THREE____THREE____ONE____THREE______FOUR____SIX______ONE__ or gp_EGW__ZERO____THREE____FIVE____THREE____SIX______FOUR____SIX______ONE__.
- a phosphatidylcholine + H2O → a 1,2-diacyl-sn-glycerol 3-phosphate + choline + H+ in the cytosol. phosphatidylcholine cholineesterase, encoded by gp_EGW__ZERO____SIX____FOUR____ZERO____EIGHT______FOUR____SIX______ONE__ or gp_EGW__ZERO____THREE____FIVE____SEVEN____ONE______FOUR____SIX______ONE__ or gp_EGW__ZERO____ZERO____ZERO____ONE____ZERO______FOUR____SIX______ONE__ or gp_EGV__NINE____FOUR____NINE____ZERO____FIVE______FOUR____SIX______ONE__ or gp_EGV__NINE____FOUR____THREE____ONE____FOUR______FOUR____SIX______ONE__ or gp_EGV__NINE____NINE____ZERO____NINE____FOUR______FOUR____SIX______ONE__ or gp_EGW__ZERO____FIVE____FOUR____FIVE____FOUR______FOUR____SIX______ONE__ or gp_EGV__NINE____TWO____SEVEN____EIGHT____ZERO______FOUR____SIX______ONE__.